One subsystem of SRR9206106.asm1 (Gibbons-Lab/2021_microbiome_course_data), a genome-scale metabolic model of an organism or community that the file does not name: 3 reactions and 3 genes.
The model file names no subsystems; reactions are grouped by the subsystem or pathway that their identifiers have in BiGG, VMH, KEGG or MetaCyc, so a group may be only a fragment of its pathway.

- 5,6-Dihydrothymine + H2O => 3-Ureidoisobutyrate + H+ in the cytosol. Dihydropyrimidinase (dihydrothymine) (EC 3.5.2.2), encoded by k141_79_50. Rhea 37335, 37336; MetaNetX MNXR97433.
- 5,6-dihydrouracil + Nicotinamide adenine dinucleotide phosphate <=> H+ + Nicotinamide adenine dinucleotide phosphate - reduced + Uracil in the cytosol. Dihydrouracil dehydrogenase (NADP) (EC 1.3.1.2), encoded by k141_97_111 or (k141_107_53 and k141_97_111). Rhea 18093, 18094; KEGG R00978; MetaNetX MNXR97814.
- 5,6-Dihydrothymine + Nicotinamide adenine dinucleotide phosphate <=> H+ + Nicotinamide adenine dinucleotide phosphate - reduced + Thymine in the cytosol. Dihydrothymin dehydrogenase (NADP) (EC 1.3.1.2), encoded by k141_97_111 or (k141_107_53 and k141_97_111). MetaNetX MNXR97815.

Genes: k141_79_50, k141_97_111, k141_107_53

Subsystem: Pyrimidine catabolism